Generic genome-scale metabolic model of Homo sapiens (QuantitativeBiology/ai-hackathon-humangem): Drug metabolism (part 1 of 4)
Organism: Homo sapiens
572 reactions and 54 genes.

- 1'-OH-midazolam-glucuronide [extracellular] <=> 1'-OH-midazolam-glucuronide [cytosol]. uptake of 1-OH-midazolam-glucuronide into hepatocytes, no gene assigned. PMID 17498391.
- 1'-OH-midazolam-glucuronide [endoplasmic reticulum] <=> 1'-OH-midazolam-glucuronide [cytosol]. 1HMDGLUCitr, no gene assigned.
- 2 CoA + 2 FAD + 2 H2O + 2 NAD+ + 3'-S-hydroxy-pravastatin-CoA => 2 acetyl-CoA + 2 FADH2 + 2 H+ + 2 NADH + O2 + 3'-S-hydroxy-pravastatin-tetranor-CoA in the mitochondria. enoyl-CoA hydratase (EC 1.3.99.-, 4.2.1.17, 1.1.1.211, 2.3.1.16), encoded by ACADVL or HADHA or HADHB. PMID 1680649.
- 3'-S-hydroxy-pravastatin-tetranor-CoA [mitochondria] <=> 3'-S-hydroxy-pravastatin-tetranor-CoA [cytosol]. 3HPVSTETCOAitm, no gene assigned.
- 3'-S-hydroxy-pravastatin-tetranor-CoA [peroxisome] <=> 3'-S-hydroxy-pravastatin-tetranor-CoA [cytosol]. 3HPVSTETCOAitx, no gene assigned.
- H2O + 3'-S-hydroxy-pravastatin-tetranor-CoA => CoA + H+ + 3'-S-hydroxy-pravastatin-tetranor in the cytosol. 3HPVSTEThc, no gene assigned.
- ATP [cytosol] + H2O [cytosol] + 3'-S-hydroxy-pravastatin-tetranor [cytosol] => ADP [cytosol] + H+ [cytosol] + Pi [cytosol] + 3'-S-hydroxy-pravastatin-tetranor [extracellular]. efflux of 3-S-hydroxy-pravastatin-tetranor into bile, encoded by ABCC2 or ABCB11 or ABCG2. PMID 16714062, 17177112.
- 3'-S-hydroxy-pravastatin-tetranor [cytosol] <=> 3'-S-hydroxy-pravastatin-tetranor [extracellular]. exit of 3-S-hydroxy-pravastatin-tetranor into hepatic vein, no gene assigned. PMID 1680649, 11192473, 9804052, 16714062, 18563955.
- SAM + 3-hydroxy-acetaminophen => H+ + SAH + 3-methoxy-acetaminophen in the cytosol. formation of 3-methoxy-acetaminophen in hepatocytes, no gene assigned. PMID 6705983, 3936286, 12418493.
- PAPS + SAH + 3-methoxy-acetaminophen => PAP + SAM + sulphate-conjugate-3-methoxy-acetaminophen in the cytosol. sulphation of 3-methoxy-acetaminophen in hepatocytes, no gene assigned. PMID 1026559, 11215692.
- PAP [endoplasmic reticulum] <=> PAP [cytosol]. PAPitr, no gene assigned.
- ATP [cytosol] + H2O [cytosol] + sulphate-conjugate-3-methoxy-acetaminophen [cytosol] => ADP [cytosol] + H+ [cytosol] + Pi [cytosol] + sulphate-conjugate-3-methoxy-acetaminophen [extracellular]. efflux of sulphate-conjugate-3-methoxy-acetaminophen into hepatic vein, no gene assigned. PMID 1026559, 11215692.
- 3-methoxy-acetaminophen [cytosol] <=> 3-methoxy-acetaminophen [endoplasmic reticulum]. 3MEACMPitr, no gene assigned.
- SAH + UDP-glucuronate + 3-methoxy-acetaminophen => SAM + UDP + glucuronide-conjugate of 3-methoxy-acetaminophen in the endoplasmic reticulum. glucuronidation of 3-methoxy-acetaminophen in hepatocytes (EC 2.4.1.17), encoded by UGT1A6 or UGT1A9 or UGT1A1. PMID 1026559, 11215692.
- glucuronide-conjugate of 3-methoxy-acetaminophen [cytosol] <=> glucuronide-conjugate of 3-methoxy-acetaminophen [endoplasmic reticulum]. GLC3MEACPitr, no gene assigned.
- ATP [cytosol] + H2O [cytosol] + 3-hydroxy-acetaminophen [cytosol] => ADP [cytosol] + H+ [cytosol] + Pi [cytosol] + 3-hydroxy-acetaminophen [extracellular]. efflux of 3-OH-acetaminophen into hepatic vein, no gene assigned. PMID 1026559, 11215692.
- H+ + NADPH + O2 + 3-alpha-iso-pravastatin => H2O + NADP+ + 5,6-epoxy-3-alpha-iso-pravastatin in the endoplasmic reticulum. cytochrome P450 (3-alpha-iso-pravastatin) (EC 1.14.13.-), encoded by CYP3A4. PMID 9929499, 1680649, 9804052, 11192474.
- 5,6-epoxy-3-alpha-iso-pravastatin [endoplasmic reticulum] <=> 5,6-epoxy-3-alpha-iso-pravastatin [cytosol]. 56EPPVSitr, no gene assigned.
- ATP [cytosol] + H2O [cytosol] + 5,6-epoxy-3-alpha-iso-pravastatin [cytosol] => ADP [cytosol] + H+ [cytosol] + Pi [cytosol] + 5,6-epoxy-3-alpha-iso-pravastatin [extracellular]. efflux of 5,6-epoxy-3-alpha-iso-pravastatin into bile, encoded by ABCC2 or ABCB11 or ABCG2. PMID 16714062, 17177112.
- 5,6-epoxy-3-alpha-iso-pravastatin [cytosol] <=> 5,6-epoxy-3-alpha-iso-pravastatin [extracellular]. exit of 5,6-epoxy-3-alpha-iso-pravastatin into hepatic vein, no gene assigned. PMID 1680649, 11192473, 9804052, 16714062, 18563955.
- 5-hydroxy-fluvastatin-glucuronide [cytosol] <=> 5-hydroxy-fluvastatin-glucuronide [extracellular]. excretion of 5-hydroxy-fluvastatin-glucuronide, no gene assigned. PMID 8104114, 11368292.
- H2O + 6'-beta-carboxy-simvastatin-lactone form => H+ + 6'-beta-carboxy-simvastatin-acid form in the cytosol. conversion of 6-beta-carboxy simvastatin lactone to acid form (EC 3.1.1.2), encoded by PON3. PMID 1976071, 9321523.
- ATP [cytosol] + H2O [cytosol] + 6'-beta-carboxy-simvastatin-acid form [cytosol] => ADP [cytosol] + H+ [cytosol] + Pi [cytosol] + 6'-beta-carboxy-simvastatin-acid form [extracellular]. efflux of 6-beta-carboxy-simvastatin-acid form into bile, no gene assigned. PMID 19482594, 16321621, 15497697. ISBN:9780071769396
- 6'-beta-hydroxy-lovastatin lactone form [extracellular] <=> 6'-beta-hydroxy-lovastatin lactone form [cytosol]. uptake of 6-beta-hydroxy-lovastatin by hepatocytes, no gene assigned. PMID 16714062, 19785645.
- H2O + 6'-beta-hydroxy-lovastatin lactone form => H+ + 6'-beta-hydroxy-lovastatin-acid form in the cytosol. conversion of lactone form of 6-beta-hydroxy-lovastatin to acid form (EC 3.1.1.2), encoded by PON3. PMID 7905377.
- 6'-beta-hydroxy-lovastatin-acid form => 3'-hydroxy-iso-delta-4',5'-hydroxy acid form of lovastatin in the cytosol. acid catalyzed rearrangement of 6-beta-hydroxy-lovastatin-acid form, no gene assigned. PMID 7905377.
- ATP [cytosol] + H2O [cytosol] + 3'-hydroxy-iso-delta-4',5'-hydroxy acid form of lovastatin [cytosol] => ADP [cytosol] + H+ [cytosol] + Pi [cytosol] + 3'-hydroxy-iso-delta-4',5'-hydroxy acid form of lovastatin [extracellular]. release of 3-hydroxy-iso-delta-4,5-hydroxy acid form of lovastatin into bile, encoded by ABCB1.
- 6'-beta-hydroxy-lovastatin-acid form [endoplasmic reticulum] <=> 6'-beta-hydroxy-lovastatin-acid form [cytosol]. 6HLVSTACIDitr, no gene assigned.
- 6'-beta-hydroxy-lovastatin lactone form [endoplasmic reticulum] <=> 6'-beta-hydroxy-lovastatin lactone form [cytosol]. 6HLVSTitr, no gene assigned.
- H2O + 6'-beta-hydroxy-methyl-simvastatin-lactone form => H+ + 6'-beta-hydroxy-methyl-simvastatin-acid form in the cytosol. conversion of 6-beta-hydroxy-methyl simvastatin lactone to acid form (EC 3.1.1.2), encoded by PON3. PMID 1976071, 9321523.
- ATP [cytosol] + H2O [cytosol] + 6'-beta-hydroxy-methyl-simvastatin-acid form [cytosol] => ADP [cytosol] + H+ [cytosol] + Pi [cytosol] + 6'-beta-hydroxy-methyl-simvastatin-acid form [extracellular]. efflux of 6-beta-hydroxy-methyl-simvastatin-acid into bile, no gene assigned. PMID 19482594, 16321621, 15497697. ISBN:9780071769396
- 6'-exomethylene-lovastatin lactone form [extracellular] <=> 6'-exomethylene-lovastatin lactone form [cytosol]. uptake of 6-exomethylene-lovastatin by hepatocytes, no gene assigned. PMID 16714062, 19785645.
- H2O + 6'-exomethylene-lovastatin lactone form => H+ + 6'-exomethylene-lovastatin-acid form in the cytosol. conversion of lactone form of 6-exomethylene-lovastatin to acid form (EC 3.1.1.2), encoded by PON3. PMID 9929499, 15772423, 1929403.
- ATP [cytosol] + H2O [cytosol] + 6'-exomethylene-lovastatin-acid form [cytosol] => ADP [cytosol] + H+ [cytosol] + Pi [cytosol] + 6'-exomethylene-lovastatin-acid form [extracellular]. release of 6-exomethylene-lovastatin-acid form into bile, encoded by ABCB1.
- 6'-exomethylene-lovastatin-acid form [endoplasmic reticulum] <=> 6'-exomethylene-lovastatin-acid form [cytosol]. 6MELVACIDitr, no gene assigned.
- 6'-exomethylene-lovastatin lactone form [endoplasmic reticulum] <=> 6'-exomethylene-lovastatin lactone form [cytosol]. 6MELVSTitr, no gene assigned.
- 6-hydroxy-fluvastatin-glucuronide [cytosol] <=> 6-hydroxy-fluvastatin-glucuronide [extracellular]. excretion of 6-hydroxy-fluvastatin-glucuronide, no gene assigned. PMID 8104114, 11368292.
- ATP [cytosol] + H2O [cytosol] + 6-hydroxy-fluvastatin [cytosol] => ADP [cytosol] + H+ [cytosol] + Pi [cytosol] + 6-hydroxy-fluvastatin [extracellular]. efflux of 6-hydroxy-fluvastatin into bile for excretion into faeces, no gene assigned. PMID 16046661, 16026004, 11368292. ISBN:9780071769396
- H+ + NADPH + O2 + 3-alpha-iso-pravastatin => H2O + NADP+ + 7-hydroxy-3-alpha-iso-pravastatin in the endoplasmic reticulum. cytochrome P450 (3-alpha-iso-pravastatin) (EC 1.14.13.-), encoded by CYP3A4. PMID 9929499, 1680649, 9804052, 11192474.
- 7-hydroxy-3-alpha-iso-pravastatin [endoplasmic reticulum] <=> 7-hydroxy-3-alpha-iso-pravastatin [cytosol]. 7HPVSitr, no gene assigned.
- ATP [cytosol] + H2O [cytosol] + 7-hydroxy-3-alpha-iso-pravastatin [cytosol] => ADP [cytosol] + H+ [cytosol] + Pi [cytosol] + 7-hydroxy-3-alpha-iso-pravastatin [extracellular]. efflux of 7-hydroxy-3-alpha-iso-pravastatin into bile, encoded by ABCC2 or ABCB11 or ABCG2. PMID 16714062, 17177112.
- 7-hydroxy-3-alpha-iso-pravastatin [cytosol] <=> 7-hydroxy-3-alpha-iso-pravastatin [extracellular]. exit of 7-hydroxy-3-alpha-iso-pravastatin into hepatic vein, no gene assigned. PMID 1680649, 11192473, 9804052, 16714062, 18563955.
- H+ [extracellular] + allopurinol [extracellular] => H+ [cytosol] + allopurinol [cytosol]. uptake of allopurinol by the enterocytes, no gene assigned. PMID 17655371.
- H2O + O2 + allopurinol => H2O2 + oxypurinol in the cytosol. oxidation of allopurinol to oxypurinol in hepatocytes (EC 1.17.3.2, 1.2.3.1), encoded by AOX1 or XDH. PMID 17655371.
- oxypurinol + udp-ribose => H+ + UDP + oxypurinol-1-riboside in the cytosol. conjugation of oxypurinol to oxypurinol-1-riboside, no gene assigned. PMID 17655371. ISBN:9780748760114
- oxypurinol-1-riboside [cytosol] <=> oxypurinol-1-riboside [extracellular]. release of oxypurinol-1-riboside into hepatic vein, no gene assigned. PMID 17655371.
- oxypurinol + udp-ribose => H+ + UDP + oxypurinol-7-riboside in the cytosol. conjugation of oxypurinol to oxypurinol-7-riboside, no gene assigned. PMID 17655371. ISBN:9780748760114
- oxypurinol-7-riboside [cytosol] <=> oxypurinol-7-riboside [extracellular]. release of oxypurinol-7-riboside into hepatic vein, no gene assigned. PMID 17655371.
- oxypurinol [extracellular] <=> oxypurinol [cytosol]. uptake of oxypurinol by hepatocytes, encoded by SLC22A7. PMID 17655371.
- H+ [cytosol] + oxypurinol [cytosol] <=> H+ [extracellular] + oxypurinol [extracellular]. release of oxypurinol into portal blood, no gene assigned. PMID 17655371.
- allopurinol [extracellular] <=> allopurinol [cytosol]. uptake of allopurinol by the hepatocytes, encoded by SLC22A7. PMID 17655371.
- Na+ [extracellular] + allopurinol [extracellular] => Na+ [cytosol] + allopurinol [cytosol]. uptake of allopurinol by the enterocytes, encoded by SLC28A2. PMID 14625347, 17722647.
- AM1Ac (cyclosporine) [cytosol] <=> AM1Ac (cyclosporine) [extracellular]. efflux of AM1Ac-cyclosporine into hepatic vein, no gene assigned. PMID 1788988, 8361996, 8595701, 3276417. https://link.springer.com/chapter/10.1007/978-1-4419-0840-7_2
- ATP [cytosol] + H2O [cytosol] + AM1c-glucuronide (cyclosporine) [cytosol] => ADP [cytosol] + H+ [cytosol] + Pi [cytosol] + AM1c-glucuronide (cyclosporine) [extracellular]. efflux of AM1c-glucuronide into bile, no gene assigned. PMID 8361996, 8595701, 3276417, 1788988. https://link.springer.com/chapter/10.1007/978-1-4419-0840-7_2
- S-carboxy ibuprofen glucuronide [cytosol] <=> S-carboxy ibuprofen glucuronide [extracellular]. release of S-carboxy ibuprofen glucuronide into hepatic vein, no gene assigned. PMID 9515184.
- H2O + cerivastatin-M31 => H+ + cerivastatin-M23 in the cytosol. hydrolysis of cerivastatin-M31 (lactone) to M23, no gene assigned. PMID 9172950, 11950779, 15801541.
- ATP [cytosol] + H2O [cytosol] + cerivastatin-M23 [cytosol] => ADP [cytosol] + H+ [cytosol] + Pi [cytosol] + cerivastatin-M23 [extracellular]. efflux of cerivastatin-M23 into bile (EC 7.6.2.2), encoded by ABCG2. https://link.springer.com/chapter/10.1007/978-1-4419-0840-7_2
- cerivastatin-M23 [cytosol] <=> cerivastatin-M23 [extracellular]. exit of cerivastatin-M23 into hepatic vein, no gene assigned. PMID 10976657.
- deoxy-fluvastatin-dinor [cytosol] <=> deoxy-fluvastatin-dinor [extracellular]. exit of deoxy-fluvastatin-dinor into hepatic vein for excretion in urine, no gene assigned. PMID 8104114, 11368292.
- ATP [cytosol] + H2O [cytosol] + N-desisopropyl-fluvastatin [cytosol] => ADP [cytosol] + H+ [cytosol] + Pi [cytosol] + N-desisopropyl-fluvastatin [extracellular]. efflux of N-desisopropyl-fluvastatin into bile for excretion into faeces, no gene assigned. PMID 16046661, 16026004, 11368292. ISBN:9780071769396
- ATP [cytosol] + H2O [cytosol] + 31-O-Desmethyl,19-Hydroxy,37, 39-Epoxy-tacrolimus [cytosol] => ADP [cytosol] + H+ [cytosol] + Pi [cytosol] + 31-O-Desmethyl,19-Hydroxy,37, 39-Epoxy-tacrolimus [extracellular]. efflux of 31-O-Desmethyl,19-Hydroxy,37, 39-Epoxy-tacrolimus into bile, no gene assigned. PMID 10348790, 17965516, 12190331, 7534100.
- 31-O-Desmethyl,19-Hydroxy,37, 39-Epoxy-tacrolimus [cytosol] => 31-O-Desmethyl,19-Hydroxy,37, 39-Epoxy-tacrolimus [extracellular]. exit of 31-O-Desmethyl,19-Hydroxy,37, 39-Epoxy-tacrolimus into hepatic vein, no gene assigned. PMID 10348790, 17965516, 12190331, 7534100.
- des-isopropyl-dihydro-fluvastatin-tetranor-glucuronide [cytosol] <=> des-isopropyl-dihydro-fluvastatin-tetranor-glucuronide [extracellular]. excretion of des-isopropyl-dihydro-fluvastatin..., no gene assigned. PMID 8104114, 11368292.
- des-isopropyl-dihydro-fluvastatin-tetranor [cytosol] <=> des-isopropyl-dihydro-fluvastatin-tetranor [extracellular]. excretion of des-isopropyl-dihydro-fluvastatin-tetranor, no gene assigned. PMID 8104114, 11368292.
- ATP [cytosol] + H2O [cytosol] + glucuronide-conjugate of 3-methoxy-acetaminophen [cytosol] => ADP [cytosol] + H+ [cytosol] + Pi [cytosol] + glucuronide-conjugate of 3-methoxy-acetaminophen [extracellular]. efflux of glucuronide-conjugate of 3-methoxy-acetaminophen into hepatic vein, no gene assigned. PMID 1026559, 11215692.
- ATP [cytosol] + H2O [cytosol] + glucuronide-thiomethyl-acetaminophen conjugate [cytosol] => ADP [cytosol] + H+ [cytosol] + Pi [cytosol] + glucuronide-thiomethyl-acetaminophen conjugate [extracellular]. efflux of glucuronide-thiomethyl-acetaminophen conjugate into hepatic vein, no gene assigned. PMID 1026559, 11215692.
- urate [cytosol] + ibuprofen-R [extracellular] <=> urate [extracellular] + ibuprofen-R [cytosol]. uptake of ibuprofen-R into hepatocytes, no gene assigned. PMID 9918568, 21389119, 10462545, 18309312, 12883891.
- urate [cytosol] + ibuprofen-S [extracellular] <=> urate [extracellular] + ibuprofen-S [cytosol]. uptake of ibuprofen-S into hepatocytes, no gene assigned. PMID 9918568, 21389119, 10462545, 18309312, 12883891.
- ATP [cytosol] + H2O [cytosol] + ibuprofen-S [cytosol] => ADP [cytosol] + H+ [cytosol] + Pi [cytosol] + ibuprofen-S [extracellular]. biliary excretion of ibuprofen from hepatocytes, no gene assigned. PMID 20032540.
- ibuprofen-S [extracellular] <=> ibuprofen-S [cytosol]. passive diffusion of ibuprofen_S, no gene assigned. PMID 20726987.
- ibuprofen-S [cytosol] <=> ibuprofen-S [endoplasmic reticulum]. IBUP_Sitr, no gene assigned.
- UDP-glucuronate + ibuprofen-S => UDP + ibuprofen acyl glucuronide in the endoplasmic reticulum. glucuronidation of ibuprofen in hepatocytes (EC 2.4.1.17), encoded by UGT2B7 or UGT1A9 or UGT1A3. PMID 21862693, 11154740, 10836148, 20926620.
- ibuprofen acyl glucuronide [endoplasmic reticulum] <=> ibuprofen acyl glucuronide [cytosol]. IBUPGLUCitr, no gene assigned.
- ibuprofen acyl glucuronide [extracellular] <=> ibuprofen acyl glucuronide [cytosol]. uptake of ibuprofen acyl glucuronide into hepatocytes, no gene assigned.
- ATP [cytosol] + H2O [cytosol] + ibuprofen acyl glucuronide [cytosol] => ADP [cytosol] + H+ [cytosol] + Pi [cytosol] + ibuprofen acyl glucuronide [extracellular]. release of iboprofen acyl glucuronides into the portal blood, no gene assigned. PMID 19889793.
- H+ + NADPH + O2 + ibuprofen-S => 1-hydroxy S-ibuprofen + H2O + NADP+ in the endoplasmic reticulum. oxidation of S-ibuprofen to 1-hydroxy ibuprofen (EC 1.14.13.-), encoded by CYP2C9. PMID 12296989.
- 1-hydroxy S-ibuprofen + UDP-glucuronate => 1-hydroxy S-ibuprofen-glucuronide + UDP in the endoplasmic reticulum. glucuronidation of 1-hydroxy ibuprofen (EC 2.4.1.17), encoded by UGT2B7 or UGT1A9 or UGT1A3. PMID 9515184.
- 1-hydroxy S-ibuprofen-glucuronide [endoplasmic reticulum] <=> 1-hydroxy S-ibuprofen-glucuronide [cytosol]. 1HIBUPGLUitr, no gene assigned.
- 1-hydroxy S-ibuprofen-glucuronide [cytosol] <=> 1-hydroxy S-ibuprofen-glucuronide [extracellular]. release of 1-hydroxy S-ibuprofen-glucuronide into hepatic vein, no gene assigned. PMID 9515184.
- 1-hydroxy S-ibuprofen [endoplasmic reticulum] <=> 1-hydroxy S-ibuprofen [cytosol]. 1HIBUP_Sitr, no gene assigned.
- 1-hydroxy S-ibuprofen [cytosol] <=> 1-hydroxy S-ibuprofen [extracellular]. release of 1-hydroxy-ibuprofen into hepatic vein, no gene assigned. PMID 9515184.
- H+ + NADPH + O2 + ibuprofen-S => H2O + NADP+ + 2-hydroxy-S-ibuprofen in the endoplasmic reticulum. oxidation of S-ibuprofen to 2-hydroxy-ibuprofen in heaptocytes (EC 1.14.13.-, 1.14.14.1), encoded by CYP2C9 or CYP2C8 or CYP3A4 or CYP2C19. PMID 9296349, 12296989, 18787056.
- UDP-glucuronate + 2-hydroxy-S-ibuprofen => UDP + 2-hydroxy S-ibuprofen-glucuronide in the endoplasmic reticulum. glucuronidation of S-2-hydroxy ibuprofen (EC 2.4.1.17), encoded by UGT2B7 or UGT1A9 or UGT1A3. PMID 9515184.
- 2-hydroxy S-ibuprofen-glucuronide [endoplasmic reticulum] <=> 2-hydroxy S-ibuprofen-glucuronide [cytosol]. 2HIBUPGLUC_Sitr, no gene assigned.
- 2-hydroxy S-ibuprofen-glucuronide [cytosol] <=> 2-hydroxy S-ibuprofen-glucuronide [extracellular]. release of 2-hydroxy S-ibuprofen-glucuronide into hepatic vein, no gene assigned. PMID 9515184.
- 2-hydroxy-S-ibuprofen [endoplasmic reticulum] <=> 2-hydroxy-S-ibuprofen [cytosol]. 2HIBUP_Sitr, no gene assigned.
- 2-hydroxy-S-ibuprofen [cytosol] <=> 2-hydroxy-S-ibuprofen [extracellular]. release of S-2-hydroxy-ibuprofen into hepatic vein, no gene assigned. PMID 9515184.
- H+ + NADPH + O2 + ibuprofen-S => H2O + NADP+ + 3-hydroxy S-ibuprofen in the endoplasmic reticulum. oxidation of S-ibuprofen to 3-hydroxy-ibuprofen in heaptocytes (EC 1.14.13.-, 1.14.14.1), encoded by CYP2C9 or CYP2C8 or CYP3A4 or CYP2C19. PMID 9296349, 18787056.
- UDP-glucuronate + 3-hydroxy S-ibuprofen => UDP + 3-hydroxy S-ibuprofen-glucuronide in the endoplasmic reticulum. glucuronidation of S-3-hydroxy ibuprofen (EC 2.4.1.17), encoded by UGT2B7 or UGT1A9 or UGT1A3. PMID 9515184.
- 3-hydroxy S-ibuprofen-glucuronide [endoplasmic reticulum] <=> 3-hydroxy S-ibuprofen-glucuronide [cytosol]. 3HIBUPGLUC_Sitr, no gene assigned.
- 3-hydroxy S-ibuprofen-glucuronide [cytosol] <=> 3-hydroxy S-ibuprofen-glucuronide [extracellular]. release of 3-hydroxy S-ibuprofen-glucuronide into hepatic vein, no gene assigned. PMID 9515184.
- 3-hydroxy S-ibuprofen [endoplasmic reticulum] <=> 3-hydroxy S-ibuprofen [cytosol]. 3HIBUP_Sitr, no gene assigned.
- 3-hydroxy S-ibuprofen [cytosol] <=> 3-hydroxy S-ibuprofen [extracellular]. release of S-3-hydroxy-ibuprofen into hepatic vein, no gene assigned. PMID 9515184.
- O2 + 3-hydroxy S-ibuprofen => H+ + H2O + S-carboxy ibuprofen in the cytosol. oxidation of S-3-hydroxy ibuprofen to S-carboxy ibuprofen (EC 1.14.13.-), encoded by CYP2C9. PMID 9515184, 12296989, 9296349.
- S-carboxy ibuprofen [cytosol] <=> S-carboxy ibuprofen [extracellular]. release of S-carboxy ibuprofen into hepatic vein, no gene assigned. PMID 9515184.
- S-carboxy ibuprofen [cytosol] <=> S-carboxy ibuprofen [endoplasmic reticulum]. CARIBUP_Sitr, no gene assigned.
- UDP-glucuronate + S-carboxy ibuprofen => UDP + S-carboxy ibuprofen glucuronide in the endoplasmic reticulum. glucuronidation of S-carboxy ibuprofen (EC 2.4.1.17), encoded by UGT2B7 or UGT1A9 or UGT1A3. PMID 9515184.
- S-carboxy ibuprofen glucuronide [cytosol] <=> S-carboxy ibuprofen glucuronide [endoplasmic reticulum]. CARIBUPGLU_Sitr, no gene assigned.
- ATP + CoA + ibuprofen-R => AMP + PPi + ibuprofen-CoA-R form in the cytosol. thioesterification of ibuprofen_R in hepatocytes (EC 6.2.1.3), encoded by ACSL1. PMID 10725307, 1859831, 8381432, 18988084.
- ibuprofen-CoA-R form <=> ibuprofen-CoA-S form in the cytosol. chiral conversion of R to S form of iburpofen in hepatocytes (EC 5.1.99.4), encoded by AMACR. PMID 8381432, 19949916.
- H2O + ibuprofen-CoA-S form => CoA + H+ + ibuprofen-S in the cytosol. hydrolysis of ibuprofen-CoA in hepatocytes (EC 3.1.2.2, 3.1.2.27, 3.1.2.-), encoded by ACOT8 or ACOT2 or ACOT11 or ACOT4. PMID 9299485.
- taurine + ibuprofen-CoA-S form => CoA + H+ + taurine conjugate of S-ibuprofen in the cytosol. taurine conjugation of S-ibuprofen, no gene assigned.
- taurine conjugate of S-ibuprofen [cytosol] <=> taurine conjugate of S-ibuprofen [extracellular]. release of taurine conjugate of S-ibuprofen into hepatic vein, no gene assigned. PMID 9515184.
- ibuprofen-R [extracellular] <=> ibuprofen-R [cytosol]. passive diffusion of ibuprofen_R, no gene assigned. PMID 20726987.
- ibuprofen-R [cytosol] <=> ibuprofen-R [endoplasmic reticulum]. IBUP_Ritr, no gene assigned.
- H+ + NADPH + O2 + ibuprofen-R => H2O + NADP+ + 2-hydroxy-R-ibuprofen in the endoplasmic reticulum. oxidation of R-ibuprofen to 2-hydroxy-ibuprofen in heaptocytes (EC 1.14.13.-, 1.14.14.1), encoded by CYP2C9 or CYP2C8 or CYP3A4 or CYP2C19. PMID 9296349, 18787056.
- 2-hydroxy-R-ibuprofen [endoplasmic reticulum] <=> 2-hydroxy-R-ibuprofen [cytosol]. 2HIBUP_Ritr, no gene assigned.
- 2-hydroxy-R-ibuprofen [cytosol] <=> 2-hydroxy-R-ibuprofen [extracellular]. release of R-2-hydroxy-ibuprofen into hepatic vein, no gene assigned. PMID 9515184.
- H+ + NADPH + O2 + ibuprofen-R => H2O + NADP+ + 3-hydroxy R-ibuprofen in the endoplasmic reticulum. oxidation of R-ibuprofen to 3-hydroxy-ibuprofen in heaptocytes (EC 1.14.13.-, 1.14.14.1), encoded by CYP2C9 or CYP2C8 or CYP3A4 or CYP2C19. PMID 9296349, 18787056.
- 3-hydroxy R-ibuprofen [endoplasmic reticulum] <=> 3-hydroxy R-ibuprofen [cytosol]. 3HIBUP_Ritr, no gene assigned.
- 3-hydroxy R-ibuprofen [cytosol] <=> 3-hydroxy R-ibuprofen [extracellular]. release of R-3-hydroxy-ibuprofen into hepatic vein, no gene assigned. PMID 9515184.
- O2 + 3-hydroxy R-ibuprofen => H+ + H2O + R-carboxy ibuprofen in the cytosol. oxidation of R-3-hydroxy ibuprofen to R-carboxy ibuprofen (EC 1.14.13.-), encoded by CYP2C9. PMID 9515184, 12296989, 9296349.
- R-carboxy ibuprofen [cytosol] <=> R-carboxy ibuprofen [extracellular]. release of R-carboxy ibuprofen into hepatic vein, no gene assigned. PMID 9515184.
- Losartan-E3174/ losartan-M6 [extracellular] <=> Losartan-E3174/ losartan-M6 [cytosol]. uptake of Losartan-E3174 into hepatocytes via diffusion, no gene assigned. PMID 16029066.
- chloride [cytosol] + Losartan-E3174/ losartan-M6 [extracellular] <=> chloride [extracellular] + Losartan-E3174/ losartan-M6 [cytosol]. uptake of Losartan-E3174 into hepatocytes, no gene assigned. PMID 12024214.
- chloride [cytosol] + Losartan-N2-glucuronide / Losartan-M7 [extracellular] <=> chloride [extracellular] + Losartan-N2-glucuronide / Losartan-M7 [cytosol]. uptake of Losartan-N2-glucuronide / Losartan-M7 into hepatocytes, no gene assigned. PMID 12024214.
- chloride [cytosol] + Losartan [extracellular] <=> chloride [extracellular] + Losartan [cytosol]. uptake of losartan via antiport into enterocytes, no gene assigned. PMID 12024214.
- chloride [extracellular] + Torasemide-M1 [cytosol] <=> chloride [cytosol] + Torasemide-M1 [extracellular]. efflux of Torasemide-M1 into hepatic vein, no gene assigned. PMID 9474471. https://link.springer.com/chapter/10.1007/978-1-4419-0840-7_2
- chloride [extracellular] + Torasemide-M3 [cytosol] <=> chloride [cytosol] + Torasemide-M3 [extracellular]. efflux of Torasemide-M3 into hepatic vein, no gene assigned. PMID 9474471. https://link.springer.com/chapter/10.1007/978-1-4419-0840-7_2
- chloride [extracellular] + Torasemide-M5 [cytosol] <=> chloride [cytosol] + Torasemide-M5 [extracellular]. efflux of Torasemide-M5 into hepatic vein, no gene assigned. PMID 9474471. https://link.springer.com/chapter/10.1007/978-1-4419-0840-7_2
- chloride [extracellular] + Torasemide [cytosol] <=> chloride [cytosol] + Torasemide [extracellular]. efflux of Torasemide into hepatic vein, no gene assigned. PMID 9474471. https://link.springer.com/chapter/10.1007/978-1-4419-0840-7_2
- HCO3- [cytosol] + Torasemide [extracellular] <=> HCO3- [extracellular] + Torasemide [cytosol]. uptake of torasemide into enterocytes via antiport, no gene assigned. https://link.springer.com/chapter/10.1007/978-1-4419-0840-7_2
- HCO3- [cytosol] + 2-hydroxy-atorvastatin-acid / ortho-hydroxy-atorvastatin acid [extracellular] <=> HCO3- [extracellular] + 2-hydroxy-atorvastatin-acid / ortho-hydroxy-atorvastatin acid [cytosol]. uptake of 2-hydroxy-atorvastatin-acid into hepatocytes, encoded by SLCO1B1 or SLCO2B1. https://link.springer.com/chapter/10.1007/978-1-4419-0840-7_2
- HCO3- [cytosol] + 2-hydroxy-atorvastatin-lactone / ortho-hydroxy-atorvastatin lactone [extracellular] <=> HCO3- [extracellular] + 2-hydroxy-atorvastatin-lactone / ortho-hydroxy-atorvastatin lactone [cytosol]. uptake of 2-hydroxy-atorvastatin-lactone into hepatocytes, encoded by SLCO1B1 or SLCO2B1. https://link.springer.com/chapter/10.1007/978-1-4419-0840-7_2
- HCO3- [cytosol] + 3'-alpha,5'beta-dihydroxy-pravastatin / 3'-alpha5'beta6'beta-trihydroxy pravastatin [extracellular] <=> HCO3- [extracellular] + 3'-alpha,5'beta-dihydroxy-pravastatin / 3'-alpha5'beta6'beta-trihydroxy pravastatin [cytosol]. uptake of 3-alpha-5-beta-dihydroxy pravastatin by hepatocytes, encoded by SLCO1B1 or SLCO2B1. PMID 17177112.
- HCO3- [cytosol] + 3'-S-hydroxy-pravastatin [extracellular] <=> HCO3- [extracellular] + 3'-S-hydroxy-pravastatin [cytosol]. uptake of 3-hydroxy pravastatin by hepatocytes, encoded by SLCO1B1 or SLCO2B1. PMID 17177112.
- HCO3- [cytosol] + 3-alpha-iso-pravastatin [extracellular] <=> HCO3- [extracellular] + 3-alpha-iso-pravastatin [cytosol]. uptake of 3-alpha-iso-pravastatin by hepatocytes, encoded by SLCO1B1 or SLCO2B1. PMID 17177112.
- HCO3- [cytosol] + 4-hydroxy-atorvastatin-acid / para-hydroxy-atorvastatin acid [extracellular] <=> HCO3- [extracellular] + 4-hydroxy-atorvastatin-acid / para-hydroxy-atorvastatin acid [cytosol]. uptake of 4-hydroxy-atorvastatin-acid into hepatocytes, encoded by SLCO1B1 or SLCO2B1. https://link.springer.com/chapter/10.1007/978-1-4419-0840-7_2
- HCO3- [cytosol] + 4-hydroxy-atorvastatin-lactone / para-hydroxy-atorvastatin lactone [extracellular] <=> HCO3- [extracellular] + 4-hydroxy-atorvastatin-lactone / para-hydroxy-atorvastatin lactone [cytosol]. uptake of 4-hydroxy-atorvastatin-lactone into hepatocytes, encoded by SLCO1B1 or SLCO2B1. https://link.springer.com/chapter/10.1007/978-1-4419-0840-7_2
- HCO3- [cytosol] + 6-epipravastatin [extracellular] <=> HCO3- [extracellular] + 6-epipravastatin [cytosol]. uptake of 6-epi-pravastatin by hepatocytes, encoded by SLCO1B1 or SLCO2B1. PMID 17177112.
- HCO3- [cytosol] + atorvastatin-acid [extracellular] <=> HCO3- [extracellular] + atorvastatin-acid [cytosol]. uptake of atorvastatin by enterocytes, encoded by SLCO2B1. https://link.springer.com/chapter/10.1007/978-1-4419-0840-7_2
- HCO3- [cytosol] + atorvastatin-lactone [extracellular] <=> HCO3- [extracellular] + atorvastatin-lactone [cytosol]. uptake of atorvastatin-lactone into hepatocytes, encoded by SLCO1B1 or SLCO2B1. https://link.springer.com/chapter/10.1007/978-1-4419-0840-7_2
- HCO3- [cytosol] + cerivastatin [extracellular] <=> HCO3- [extracellular] + cerivastatin [cytosol]. cerivastatin uptake by hepatocytes, encoded by SLCO1B1. https://link.springer.com/chapter/10.1007/978-1-4419-0840-7_2
- HCO3- [cytosol] + fluvastatin [extracellular] <=> HCO3- [extracellular] + fluvastatin [cytosol]. uptake of fluvastatin by enterocytes, encoded by SLCO2B1. https://link.springer.com/chapter/10.1007/978-1-4419-0840-7_2
- HCO3- [cytosol] + pitavastatin [extracellular] <=> HCO3- [extracellular] + pitavastatin [cytosol]. uptake of pitavastatin by enterocytes, encoded by SLCO1A2 or SLCO2B1. https://link.springer.com/chapter/10.1007/978-1-4419-0840-7_2
- HCO3- [cytosol] + pravastatin [extracellular] <=> HCO3- [extracellular] + pravastatin [cytosol]. uptake of pravastatin by enterocytes, encoded by SLCO2B1. PMID 12724351. https://link.springer.com/chapter/10.1007/978-1-4419-0840-7_2
- HCO3- [cytosol] + rosuvastatin [extracellular] <=> HCO3- [extracellular] + rosuvastatin [cytosol]. uptake of rosuvastatin by enterocytes, encoded by SLCO1A2 or SLCO2B1. https://link.springer.com/chapter/10.1007/978-1-4419-0840-7_2
- HCO3- [cytosol] + simvastatin lactone form [extracellular] <=> HCO3- [extracellular] + simvastatin lactone form [cytosol]. uptake of simvastatin by hepatocytes, encoded by SLCO1B1. PMID 21245207, 19785645, 21942630. https://link.springer.com/chapter/10.1007/978-1-4419-0840-7_2
- ATP [cytosol] + H2O [cytosol] + simvastatin lactone form [cytosol] => ADP [cytosol] + H+ [cytosol] + Pi [cytosol] + simvastatin lactone form [extracellular]. efflux of simvastatin by P-gp from the enterocytes into lumen (EC 7.6.2.2), encoded by ABCB1. PMID 15616150.
- simvastatin lactone form [extracellular] <=> simvastatin lactone form [cytosol]. uptake of simvastatin by enterocytes, no gene assigned. PMID 16714062.
- H2O + simvastatin lactone form => H+ + simvastatin dihydroxy acid form in the cytosol. conversion of simvastatin pro-drug to active form (EC 3.1.1.2), encoded by PON3. PMID 1976071, 9321523, 1971563, 11950779.
- ATP [cytosol] + H2O [cytosol] + simvastatin dihydroxy acid form [cytosol] => ADP [cytosol] + H+ [cytosol] + Pi [cytosol] + simvastatin dihydroxy acid form [extracellular]. efflux of simvastatin dihydroxy acid form into bile, encoded by ABCB1. PMID 19482594, 16321621, 15497697. ISBN:9780071769396